Amino acids and related molecules in an organism or community that the file does not name
Subsystem of SRR9219895.asm1 (Gibbons-Lab/2021_microbiome_course_data), a genome-scale metabolic model of an organism or community that the file does not name. It holds 18 reactions and 9 genes.
The model file names no subsystems; reactions are grouped by the subsystem or pathway that their identifiers have in BiGG, VMH, KEGG or MetaCyc, so a group may be only a fragment of its pathway.

1. Tetrahydrodipicolinate acetyltransferase, EC 2.3.1.-, 2.3.1.89
   Acetyl-CoA + H2O + 2,3,4,5-Tetrahydrodipicolinate <=> N Acetyl L 2 amino 6 oxopimelate + CoA  (cytosol)
   Genes: k141_171_11

2. Acetyl L L diaminopimelate aminotransferase
   N Acetyl L 2 amino 6 oxopimelate + L-Glutamate => N6 Acetyl LL 2 6 diaminopimelate + 2-Oxoglutarate  (cytosol)
   Genes: k141_171_15

3. N6 acetyl LL 2 6 diaminoheptanedioate amidohydrolase
   N6 Acetyl LL 2 6 diaminopimelate + H2O <=> LL-2,6-Diaminoheptanedioate + Acetate  (cytosol)
   Genes: k141_171_14

4. Histidinol phosphate transaminase, EC 2.6.1.9
   L-Glutamate + 3-(Imidazol-4-yl)-2-oxopropyl phosphate <=> 2-Oxoglutarate + L-Histidinol phosphate  (cytosol)

5. Formimidoylglutamase, EC 3.5.3.8
   N-Formimidoyl-L-glutamate + H2O => Formamide + L-Glutamate  (cytosol)

6. 3 hydroxyisobutyryl CoA hydrolase, EC 3.1.2.4
   H2O + S 3 Hydroxyisobutyryl CoA C25H38N7O18P3S => 3-Hydroxy-2-methylpropanoate + CoA + 2 H+  (cytosol)

7. 3 hydroxyisobutyrate dehydrogenase
   3-Hydroxy-2-methylpropanoate + NAD+ => 2-Methyl-3-oxopropanoate + H+ + NADH  (cytosol)
   Genes: k141_118_50

8. Ornithine carbamoyltransferase, EC 2.1.3.3
   Carbamoyl phosphate + L Ornithine <=> L-Citrulline + H+ + Phosphate  (cytosol)
   Genes: k141_98_36

9. Sulfinoalanine decarboxylase, EC 4.1.1.15, 4.1.1.29
   L-Cysteate + H+ => CO2 + Taurine  (cytosol)

10. O succinylhomoserine lyase  methanethiol, EC 4.2.99.9
   Methanethiol + O-Succinyl-L-homoserine => H+ + L-Methionine + Succinate  (cytosol)
   Genes: k141_171_3

11. L methionine R oxide  H2O2
   Hydrogen peroxide + L-Methionine => H2O + L methionine R oxide  (cytosol)
   Genes: k141_69_11

12. L methionine R oxide reductase  trdrd
   L methionine R oxide + Reduced thioredoxin => H2O + L-Methionine + Oxidized thioredoxin  (cytosol)
   Genes: k141_69_11

13. L methionine S oxide reductase  H2O2
   Hydrogen peroxide + L-Methionine => H2O + L Methionine S oxide  (cytosol)
   Genes: k141_87_8

14. L methionine S oxide reductase  trdrd, EC 1.8.4.13, 1.8.4.14
   L Methionine S oxide + Reduced thioredoxin => H2O + L-Methionine + Oxidized thioredoxin  (cytosol)
   Genes: k141_87_8

15. Tryptophanase  L cysteine, EC 4.4.1.1, 4.4.1.28, 4.4.1.8
   L-Cysteine + H2O => Hydrogen sulfide + Ammonium + Pyruvate  (cytosol)
   Genes: k141_171_3

16. 2 keto 4 methylthiobutyrate transamination
   2-keto-4-methylthiobutyrate + L-Aspartate => L-Methionine + Oxaloacetate  (cytosol)
   Genes: k141_171_103

17. Imidazoleglycerol phosphate dehydratase, EC 4.2.1.19
   D-erythro-1-(Imidazol-4-yl)glycerol 3-phosphate => H2O + 3-(Imidazol-4-yl)-2-oxopropyl phosphate  (cytosol)

18. Phosphoribosyl AMP cyclohydrolase, EC 3.5.4.19
   H2O + 1-(5-Phosphoribosyl)-AMP => 1-(5-Phosphoribosyl)-5-[(5-phosphoribosylamino)methylideneamino]imidazole-4-carboxamide  (cytosol)